Path2Models BMID000000141797: Thiamine metabolism
Organism: Streptococcus uberis (strain ATCC BAA-854 / 0140J)
8 reactions and 6 genes.
The model assigns no subsystems; reactions are grouped by the KEGG pathway of their KEGG reaction, so a group may be only a fragment of its pathway. Arrows are two-way because the pipeline did not curate directions.

1. ATP:thiamine-diphosphate phosphotransferase (MNXR55955_i), EC 2.7.4.15, 2.7.6.2
   Thiamin triphosphate + ADP ⇌ ATP + Thiamine diphosphate  (intracellular)
   Genes: SUB1639

2. ATP:thiamine diphosphotransferase (MNXR59170_i), EC 2.7.6.2
   H(+) + AMP + Thiamine diphosphate ⇌ ATP + Thiamine  (intracellular)
   Genes: SUB1639

3. Thiamin-triphosphate phosphohydrolase (MNXR55944_i), EC 3.6.1.28
   Thiamin triphosphate + H2O ⇌ H(+) + Thiamine diphosphate + phosphate  (intracellular)
   Genes: SUB1639

4. L-cysteine:[ThiI] sulfurtransferase (MNXR48815_i), EC 2.8.1.7
   L-cysteine zwitterion + [Enzyme]-cysteine ⇌ L-alanine zwitterion + [Enzyme]-S-sulfanylcysteine  (intracellular)
   Genes: SUB0345 or SUB0721 or SUB0849

5. R07461 (MNXR17315_i)
   [Enzyme]-S-sulfanylcysteine + C15813 ⇌ C15814  (intracellular)
   Genes: SUB0722

6. 1-Deoxy-D-xylulose-5-phosphate pyruvate-lyase (carboxylating) (MNXR1819_i), EC 2.2.1.7
   H(+) + pyruvate + D-glyceraldehyde 3-phosphate ⇌ CO(2) + 1-deoxy-D-xylulose 5-phosphate(2-)  (intracellular)

7. ATP:4-amino-2-methyl-5-phosphomethylpyrimidine phosphotransferase (MNXR55840_i), EC 2.7.4.7
   2-Methyl-4-amino-5-hydroxymethylpyrimidine diphosphate + ADP ⇌ ATP + 4-amino-2-methyl-5-phosphonatomethylpyrimidine(2-)  (intracellular)
   Genes: MetaCyc_GJ7D_355_MONOMER

8. ATP:4-amino-5-hydroxymethyl-2-methylpyrimidine 5-phosphotransferase (MNXR2985_i), EC 2.7.1.49
   H(+) + ADP + 4-amino-2-methyl-5-phosphonatomethylpyrimidine(2-) ⇌ ATP + 4-amino-5-hydroxymethyl-2-methylpyrimidine  (intracellular)
   Genes: MetaCyc_GJ7D_355_MONOMER

Genes: SUB1639, SUB0722, SUB0345, SUB0721, SUB0849, MetaCyc_GJ7D_355_MONOMER